Reactions with no subsystem in Sellimonas intestinalis == Drancourtella massiliensis (metagenomic species pangenome msp_0274) (part 2 of 3)
Subsystem of Gut microbiome atlas model msp_0274, a genome-scale metabolic model of Sellimonas intestinalis == Drancourtella massiliensis (metagenomic species pangenome msp_0274). It holds 498 reactions.

162. Lysophospholipase L1 (2-acylglycerophosphotidate, n-C16:0) (periplasm) (rxn08799), EC 3.1.1.5
   H2O + 1-hexadecanoyl-sn-glycerol 3-phosphate -> H+ + Glycerol-3-phosphate + Palmitate  (cytosol)

163. glycerol-3-phosphate acyltransferase (C16:1) (rxn08550), EC 2.3.1.15
   Glycerol-3-phosphate + Hexadecenoyl-ACP -> ACP + 1-hexadec-9-enoyl-sn-glycerol 3-phosphate  (cytosol)

164. 1-hexadec-7-enoyl-sn-glycerol 3-phosphate O-acyltransferase (n-C16:1) (rxn08087), EC 2.3.1.51
   Hexadecenoyl-ACP + 1-hexadec-9-enoyl-sn-glycerol 3-phosphate -> ACP + 1,2-dihexadec-9-enoyl-sn-glycerol 3-phosphate  (cytosol)

165. Lysophospholipase L1 (2-acylglycerophosphotidate, n-C16:1) (periplasm) (rxn08800), EC 3.1.1.5
   H2O + 1-hexadec-9-enoyl-sn-glycerol 3-phosphate -> H+ + Glycerol-3-phosphate + hexadecenoate  (cytosol)

166. glycerol-3-phosphate acyltransferase (C18:0) (rxn08551), EC 2.3.1.15
   Glycerol-3-phosphate + Octadecanoyl-ACP -> ACP + 1-octadecanoyl-sn-glycerol 3-phosphate  (cytosol)

167. 1-octadecanoyl-sn-glycerol 3-phosphate O-acyltransferase (n-C18:0) (rxn08088), EC 2.3.1.51
   Octadecanoyl-ACP + 1-octadecanoyl-sn-glycerol 3-phosphate -> ACP + 1,2-dioctadecanoyl-sn-glycerol 3-phosphate  (cytosol)

168. Lysophospholipase L1 (2-acylglycerophosphotidate, n-C18:0) (periplasm) (rxn08801), EC 3.1.1.5
   H2O + 1-octadecanoyl-sn-glycerol 3-phosphate -> H+ + Glycerol-3-phosphate + ocdca  (cytosol)

169. palmitoyl-glycerol-3-phosphate O-acyltransferase (rxn10202), EC 2.3.1.15
   Glycerol-3-phosphate + Palmitoyl-CoA -> CoA + 1-hexadecanoyl-sn-glycerol 3-phosphate  (cytosol)

170. palmitoyl-1-acylglycerol-3-phosphate O-acyltransferase (rxn10211), EC 2.3.1.51
   Palmitoyl-CoA + 1-hexadecanoyl-sn-glycerol 3-phosphate -> CoA + 1,2-dihexadecanoyl-sn-glycerol 3-phosphate  (cytosol)

171. isoheptadecanoyl-glycerol-3-phosphate O-acyltransferase (rxn10205), EC 2.3.1.15
   Glycerol-3-phosphate + fa11coa -> CoA + 1-isoheptadecanoyl-sn-glycerol 3-phosphate  (cytosol)

172. isoheptadecanoyl-1-acylglycerol-3-phosphate O-acyltransferase (rxn10214), EC 2.3.1.51
   fa11coa + 1-isoheptadecanoyl-sn-glycerol 3-phosphate -> CoA + 1,2-diisoheptadecanoyl-sn-glycerol 3-phosphate  (cytosol)

173. anteisoheptadecanoyl-glycerol-3-phosphate O-acyltransferase (rxn10206), EC 2.3.1.15
   Glycerol-3-phosphate + fa12coa -> CoA + 1-anteisoheptadecanoyl-sn-glycerol 3-phosphate  (cytosol)

174. anteisoheptadecanoyl-1-acylglycerol-3-phosphate O-acyltransferase (rxn10215), EC 2.3.1.51
   fa12coa + 1-anteisoheptadecanoyl-sn-glycerol 3-phosphate -> CoA + 1,2-dianteisoheptadecanoyl-sn-glycerol 3-phosphate  (cytosol)

175. isotetradecanoyl-glycerol-3-phosphate O-acyltransferase (rxn10207), EC 2.3.1.15
   Glycerol-3-phosphate + fa1coa -> CoA + 1-isotetradecanoyl-sn-glycerol 3-phosphate  (cytosol)

176. isotetradecanoyl-1-acylglycerol-3-phosphate O-acyltransferase (rxn10216), EC 2.3.1.51
   fa1coa + 1-isotetradecanoyl-sn-glycerol 3-phosphate -> CoA + 1,2-diisotetradecanoyl-sn-glycerol 3-phosphate  (cytosol)

177. isopentadecanoyl-glycerol-3-phosphate O-acyltransferase (rxn10208), EC 2.3.1.15
   Glycerol-3-phosphate + fa3coa -> CoA + 1-isopentadecanoyl-sn-glycerol 3-phosphate  (cytosol)

178. isopentadecanoyl-1-acylglycerol-3-phosphate O-acyltransferase (rxn10217), EC 2.3.1.51
   fa3coa + 1-isopentadecanoyl-sn-glycerol 3-phosphate -> CoA + 1,2-diisopentadecanoyl-sn-glycerol 3-phosphate  (cytosol)

179. anteisopentadecanoyl-glycerol-3-phosphate O-acyltransferase (rxn10209), EC 2.3.1.15
   Glycerol-3-phosphate + fa4coa -> CoA + 1-anteisopentadecanoyl-sn-glycerol 3-phosphate  (cytosol)

180. anteisopentadecanoyl-1-acylglycerol-3-phosphate O-acyltransferase (rxn10218), EC 2.3.1.51
   fa4coa + 1-anteisopentadecanoyl-sn-glycerol 3-phosphate -> CoA + 1,2-dianteisopentadecanoyl-sn-glycerol 3-phosphate  (cytosol)

181. isohexadecanoyl-glycerol-3-phosphate O-acyltransferase (rxn10210), EC 2.3.1.15
   Glycerol-3-phosphate + fa6coa -> CoA + 1-isohexadecanoyl-sn-glycerol 3-phosphate  (cytosol)

182. isohexadecanoyl-1-acylglycerol-3-phosphate O-acyltransferase (rxn10219), EC 2.3.1.51
   fa6coa + 1-isohexadecanoyl-sn-glycerol 3-phosphate -> CoA + 1,2-diisohexadecanoyl-sn-glycerol 3-phosphate  (cytosol)

183. fatty-acid-CoA ligase (octadecanoate transport via vectoral Co-A coupling) (rxn08454), EC 6.2.1.3
   ATP + CoA + H+ + ocdca -> PPi + AMP + strcoa  (cytosol)

184. stearoyl-1-acylglycerol-3-phosphate O-acyltransferase (rxn10213), EC 2.3.1.51
   strcoa + 1-octadecanoyl-sn-glycerol 3-phosphate -> CoA + 1,2-dioctadecanoyl-sn-glycerol 3-phosphate  (cytosol)

185. fatty-acid-CoA ligase (hexadecenoate transport via vectoral Co-A coupling) (rxn08453), EC 6.2.1.3
   ATP + CoA + H+ + hexadecenoate -> PPi + AMP + Hexadecenoyl-CoA  (cytosol)

186. myristoyl-1-acylglycerol-3-phosphate O-acyltransferase (rxn10212), EC 2.3.1.51
   Myristoyl-CoA + 1-tetradecanoyl-sn-glycerol 3-phosphate -> CoA + 1,2-ditetradecanoyl-sn-glycerol 3-phosphate  (cytosol)

187. fatty-acid-CoA ligase (octadecenoate transport via vectoral Co-A coupling) (rxn08455), EC 6.2.1.3
   ATP + CoA + H+ + octadecenoate -> PPi + AMP + Octadecenoyl-CoA  (cytosol)

188. Lysophospholipase L1 (2-acylglycerophosphotidate, n-C14:1) (periplasm) (rxn08798), EC 3.1.1.5
   H2O + 1-tetradec-7-enoyl-sn-glycerol 3-phosphate -> H+ + Glycerol-3-phosphate + tetradecenoate  (cytosol)

189. fatty-acid-CoA ligase (tetradecenoate transport via vectoral Co-A coupling) (rxn08451), EC 6.2.1.3
   ATP + CoA + H+ + tetradecenoate -> PPi + AMP + Tetradecenoyl-CoA  (cytosol)

190. 1-tetradecanoyl-sn-glycerol 3-phosphate O-acyltransferase (n-C12:0) (rxn08083), EC 2.3.1.51
   Dodecanoyl-ACP + 1-dodecanoyl-sn-glycerol 3-phosphate -> ACP + 1,2-didodecanoyl-sn-glycerol 3-phosphate  (cytosol)

191. Lysophospholipase L1 (2-acylglycerophosphotidate, n-C12:0) (periplasm) (rxn08796), EC 3.1.1.5
   H2O + 1-dodecanoyl-sn-glycerol 3-phosphate -> H+ + Glycerol-3-phosphate + ddca  (cytosol)

192. fatty-acid-CoA ligase (dodecanoate transport via vectoral Co-A coupling) (rxn08449), EC 6.2.1.3
   ATP + CoA + H+ + ddca -> PPi + AMP + Lauroyl-CoA  (cytosol)

193. Glycerone phosphate phosphohydrolase (alkaline optimum) (rxn00743), EC 3.1.3.1
   H2O + Glycerone-phosphate -> Phosphate + H+ + Glycerone  (cytosol)

194. Dethiobiotin:sulfur sulfurtransferase (rxn00796), EC 2.8.1.6
   2 S + Dethiobiotin -> BIOT + H2S  (cytosol)

195. Biotin:apo-[acetyl-CoA:carbondioxide ligase (ADP-forming)] ligase (rxn06726), EC 6.3.4.15
   ATP + H+ + BIOT + Apo-[acetyl-CoA carboxylase] -> PPi + AMP + Holo-[acetyl-CoA carboxylase]  (cytosol)

196. sn-Glycero-3-phospho-1-inositol glycerophosphohydrolase (rxn00889), EC 3.1.4.44, 3.1.4.46
   H2O + sn-glycero-3-Phospho-1-inositol -> Glycerol-3-phosphate + L-Inositol  (cytosol)

197. S-(5-deoxy-D-ribos-5-yl)-L-homocysteine homocysteine-lyase (rxn00955), EC 4.4.1.21
   H2O + S-Ribosylhomocysteine -> D-Ribose + Homocysteine  (cytosol)

198. N-D-ribosylpurine ribohydrolase (rxn01683), EC 3.2.2.1
   H2O + Nebularine <-> D-Ribose + Purine  (cytosol)

199. Purine nucleoside:orthophosphate ribosyltransferase (rxn01684), EC 2.4.2.1
   Phosphate + H+ + Nebularine <-> Purine + Ribose 1-phosphate  (cytosol)

200. citrate hydro-lyase (rxn00973), EC 4.2.1.3
   Citrate <-> Isocitrate  (cytosol)

201. ATP:cellobiose 6-phosphotransferase (rxn01049), EC 2.7.1.85
   ATP + CELB -> ADP + cellobiose 6-phoshate  (cytosol)

202. 6-Phospho-beta-D-glucosyl-(1,4)-D-gluxose glucohydrolase (rxn00608), EC 3.2.1.86
   H2O + cellobiose 6-phoshate -> D-Glucose + D-glucose-6-phosphate  (cytosol)

203. Amylomaltase (maltohexaose) (rxn08129), EC 2.4.1.25
   Maltose + Maltohexaose <-> D-Glucose + Maltoheptaose  (cytosol)

204. Glucokinase (rxn09502), EC 2.7.1.2
   ATP + D-Glucose -> ADP + beta-D-Glucose 6-phosphate  (cytosol)

205. beta-glucosidase (methyl-alpha-D-glucoside) (rxn09978), EC 3.2.1.21
   H2O + alpha-Methyl-D-glucoside <-> D-Glucose + Methanol  (cytosol)

206. beta-glucosidase (rxn09979), EC 3.2.1.21
   H2O + beta-Methylglucoside <-> D-Glucose + Methanol  (cytosol)

207. Protein-L-glutamate-O4-methyl-ester acylhydrolase (rxn06196), EC 3.1.1.61
   H2O + Protein glutamate methyl ester <-> H+ + Methanol + Protein glutamate  (cytosol)

208. S-Adenosyl-L-methionine:protein-L-glutamate O-methyltransferase (rxn06195), EC 2.1.1.80
   S-Adenosyl-L-methionine + Protein glutamate -> S-Adenosyl-homocysteine + Protein glutamate methyl ester  (cytosol)

209. rxn11511, EC 3.5.-.-
   H2O + Fructoselysine 6-phosphate <-> L-Lysine + D-glucose-6-phosphate  (cytosol)

210. Lysyl-tRNA synthetase (rxn08857), EC 6.1.1.6
   ATP + L-Lysine + H+ + tRNA(Lys) -> PPi + AMP + L-Lysine-tRNA (Lys)  (cytosol)

211. Lactose 6-phosphate galactohydrolase (rxn01228), EC 3.2.1.23
   H2O + Lactose-6-phosphate -> Phosphate + H+ + LACT  (cytosol)

212. Lactose galactohydrolase (rxn00816), EC 3.2.1.108, 3.2.1.23
   H2O + LACT -> D-Glucose + Galactose  (cytosol)

213. aldose-1-epimerase (rxn08582), EC 5.1.3.3
   beta D-Galactose <-> Galactose  (cytosol)

214. Isomaltose 6-alpha-D-glucanohydrolase (rxn01259), EC 3.2.1.10
   H2O + Brachiose -> 2 D-Glucose  (cytosol)

215. N-Acyl-O-acetylneuraminate O-acetylesterase (rxn01321), EC 3.1.1.53
   H2O + N-Acetyl-O-acetylneuraminate -> Acetate + H+ + Neu5Ac  (cytosol)

216. 3-Hydroxy-2-methylpropanoate:NAD+ oxidoreductase (rxn01480), EC 1.1.1.31, 1.1.1.35
   NADH + H+ + 3-Oxo-2-methylpropanoate -> NAD + 3-Hydroxyisobutyrate  (cytosol)

217. Pyrimidine-5'-nucleotide phosphoribo(deoxyribo)hydrolase (rxn01562), EC 3.2.2.10
   H2O + Pyrimidine 5'-nucleotide -> 3 H+ + ribose-5-phosphate + Pyrimidine  (cytosol)

218. Allantoin amidohydrolase (rxn01748), EC 3.5.2.5
   H2O + Allantoin -> H+ + Allantoate  (cytosol)

219. allantoate amidohydrolase (rxn08114), EC 3.5.3.9
   2 H2O + 2 H+ + Allantoate -> CO2 + 2 NH3 + Ureidoglycolate  (cytosol)

220. 2-Acyl-sn-glycero-3-phosphocholine acylhydrolase (rxn01982), EC 3.1.1.5
   H2O + 3-Lysolecithin -> Carboxylic acid + H+ + Glycerophosphocholine  (cytosol)

221. D-O-Phosphoserine phosphohydrolase (rxn02046), EC 3.1.3.3
   H2O + D-O-Phosphoserine -> Phosphate + H+ + D-Serine  (cytosol)

222. 2-Propyn-1-al:NAD+ oxidoreductase (rxn02106), EC 1.2.1.3
   H2O + NAD + 2-Propyn-1-al -> NADH + 2 H+ + Propynoate  (cytosol)

223. dTDPglucose 4-epimerase (rxn02138), EC 5.1.3.2
   dTDPglucose <-> dTDP-galactose  (cytosol)

224. 2-Acetolactate methylmutase (rxn02187), EC 5.4.99.3, 1.1.1.86
   2-Oxo-3-hydroxyisovalerate -> ALCTT  (cytosol)

225. 3'-Ribonucleotide phosphohydrolase (rxn02195), EC 3.1.3.6
   H2O + 3'-Ribonucleotide -> Phosphate + H+ + Ribonucleoside  (cytosol)

226. (2R,3S)-2,3-dimethylmalate hydro-lyase (dimethylmaleate-forming) (rxn02203), EC 4.2.1.85
   (2R,3S)-2,3-Dimethylmalate <-> H2O + Dimethylmaleic acid  (cytosol)

227. 2,5-Dihydroxypyridine:oxygen 5,6-oxidoreductase (rxn02293), EC 1.13.11.9
   H2O + O2 + 2,5-Dihydroxypyridine -> Formate + 2 H+ + Maleamate  (cytosol)

228. Formyl-L-methionyl peptide amidohydrolase (rxn06947), EC 3.5.1.88
   H2O + Formyl-L-methionyl peptide <-> Formate + H+ + Methionyl peptide  (cytosol)

229. rxn02425
   H2O + L-methylmalonyl-CoA -> CoA + H+ + Methylmalonate  (cytosol)

230. Nucleoside-2',3'-cyclic-phosphate 3'-nucleotidohydrolase (rxn02454), EC 3.1.4.16
   H2O + 2',3'-Cyclic nucleotide -> Nucleoside 3'-phosphate  (cytosol)

231. Galactosylglycerol galactohydrolase (rxn02581), EC 3.2.1.23
   H2O + Galactosylglycerol -> Glycerol + Galactose  (cytosol)

232. Digalactosylceramide galactohydrolase (rxn02822), EC 3.2.1.22
   H2O + Digalactosylceramide -> Galactose + Cerebroside  (cytosol)

233. N-Acetylmuramoyl-Ala amidohydrolase (rxn02875), EC 3.5.1.28
   H2O + N-Acetylmuramoyl-Ala <-> L-Alanine + N-Acetyl-D-muramoate  (cytosol)

234. N-Acetylmuramoyl-Ala amidohydrolase (rxn14346), EC 3.5.1.28
   H2O + N-Acetylmuramoyl-Ala <-> L-Alanine + N-Acetylmuramate  (cytosol)

235. Trihexosylceramide N-acetylhexosaminohydrolase (rxn02922), EC 3.2.1.52
   H2O + Globoside -> N-Acetyl-D-chondrosamine + Trihexosylceramide  (cytosol)

236. 3-Phospho-D-erythronate hydro-lyase (rxn02936), EC 4.2.1.11
   3-Phospho-D-erythronate <-> H2O + Phosphoenol-4-deoxy-3-tetrulosonate  (cytosol)

237. Androstan-3alpha,17beta-diol:NAD+ oxidoreductase (rxn03008), EC 1.1.1.53
   NADH + H+ + Androstanolone -> NAD + Androstan-3alpha,17beta-diol  (cytosol)

238. 1-(1-Alkenyl)-sn-glycero-3-phosphocholine acylhydrolase (rxn03102), EC 3.1.1.5
   H2O + 1-Alkenylglycerophosphocholine -> H+ + Glycerophosphocholine + Alkenate  (cytosol)

239. ATP:L-methione S-adenosyltransferase (rxn03264), EC 2.5.1.6
   H2O + ATP + Selenomethionine <-> Phosphate + PPi + Se-Adenosylselenomethionine  (cytosol)

240. dTDP-6-deoxy-L-mannose:NADP+ 4-oxidoreductase (rxn03269), EC 1.1.1.133
   NADPH + H+ + GDP-4-oxo-L-rhamnose -> NADP + GDP-L-rhamnose  (cytosol)

241. rxn03282, EC 1.1.1.1
   NAD + 5beta-Cholestane-3alpha,7alpha,26-triol <-> NADH + H+ + 3alpha,7alpha-Dihydroxy-5beta-cholestan-26-al  (cytosol)

242. 3alpha,7alpha-Dihydroxy-5beta-cholestan-26-al:NAD+ oxidoreductase (rxn03106), EC 1.2.1.3
   H2O + NAD + 3alpha,7alpha-Dihydroxy-5beta-cholestan-26-al -> NADH + 2 H+ + 3alpha,7alpha-Dihydroxy-5beta-cholestanate  (cytosol)

243. Se-Adenosylselenohomocysteine hydrolase (rxn03378), EC 3.3.1.1
   H2O + Se-Adenosylselenohomocysteine <-> Adenosine + Selenohomocysteine  (cytosol)

244. Bilirubin beta-diglucuronide glucuronosohydrolase (rxn03387), EC 3.2.1.31
   2 H2O + 4 H+ + Bilirubin-bisglucuronoside -> 2 Glucuronate + D-Urobilinogen  (cytosol)

245. Bilirubin beta-diglucuronide glucuronosohydrolase (rxn11641), EC 1.-.-.-, 3.2.1.31
   2 H2O + 6 H+ + Bilirubin-bisglucuronoside + Donor <-> 2 Glucuronate + D-Urobilinogen + Oxidized donor  (cytosol)

246. Undecaprenyl-diphospho-N-acetylmuramoyl-(N-acetylglucosamine)- (rxn03409), EC 6.3.1.2
   ATP + NH3 + Undecaprenyl-diphospho-N-acetylmuramoyl--N-acetylglucosamine-L-ala-D-glu-meso-2-6-diaminopimeloyl-D-ala-D-ala -> ADP + Phosphate + H+ + Undecaprenyl-diphospho-N-acetylmuramoyl-(N-acetylglucosamine)-L-alanyl-D-glutaminyl-meso-2,6-diaminopimeloyl-D-alanyl-D-alanine  (cytosol)

247. Gal-beta1->3GalNAc-beta1->4Gal-beta1->4Glc-beta1->1'Cer (rxn03462), EC 3.2.1.23
   H2O + GA1 -> Galactose + GA2  (cytosol)

248. beta-D-Galactosyl-1,4-beta-D-glucosylceramide (rxn02495), EC 3.2.1.52
   H2O + GA2 -> N-Acetyl-D-chondrosamine + LacCer  (cytosol)

249. Acylneuraminyl hydrolase (rxn03465), EC 3.2.1.18
   H2O + GQ1 -> Neu5Ac + GT1b  (cytosol)

250. rxn03467, EC 3.2.1.18
   H2O + GT1b -> Neu5Ac + GD1b  (cytosol)

251. rxn03548, EC 1.1.1.1
   trans-3-Chloro-2-propene-1-ol -> 2 H+ + 3-Chloroallyl aldehyde  (cytosol)

252. ADPglucose:sn-glycerol-3-phosphate 2-beta-D-glucosyltransferase (rxn03553), EC 1.2.1.3
   H2O + 3-Chloroallyl aldehyde -> 3 H+ + cis-3-Chloroacrylic acid  (cytosol)

253. rxn03549, EC 1.1.1.1
   cis-3-Chloro-2-propene-1-ol -> 2 H+ + 3-Chloroallyl aldehyde  (cytosol)

254. beta-D-Galactopyranosyl-(13)-N-acetyl-D-hexosamine:phosphate (rxn03634), EC 2.4.1.211
   Phosphate + H+ + Lacto-N-biose <-> N-Acetyl-D-glucosamine + D-Galactose 1-phosphate  (cytosol)

255. D-galactose 1-phosphatase (rxn08571), EC 3.1.3.10
   H2O + D-Galactose 1-phosphate -> Phosphate + H+ + Galactose  (cytosol)

256. trans-hexaprenyltranstransferase (rxn03891), EC 2.5.1.30
   Isopentenyldiphosphate + all-trans-Hexaprenyl diphosphate -> PPi + all-trans-Heptaprenyl diphosphate  (cytosol)

257. ferreirin:NADP+ oxidoreductase (rxn04418), EC 1.3.1.45
   NADPH + H+ + Dehydroferreirin <-> NADP + Ferreirin  (cytosol)

258. rxn04866, EC 1.1.1.271
   NADPH + H+ + GDP-4-keto-6-L-deoxygalactose -> NADP + GDP-L-fucose  (cytosol)

259. di-trans,poly-cis-decaprenyl-diphosphate:isopentenyl-diphosphate (rxn05030), EC 2.5.1.31
   Isopentenyldiphosphate + all trans Decaprenyl diphosphate -> PPi + Bactoprenyl diphosphate  (cytosol)

260. murein polymerizing transglycosylase 2 (three linked units) (rxn08958)
   Undecaprenyl-diphospho-N-acetylmuramoyl--N-acetylglucosamine-L-ala-D-glu-meso-2-6-diaminopimeloyl-D-ala-D-ala + two linked disacharide pentapeptide murein units (uncrosslinked, middle of chain) <-> Bactoprenyl diphosphate + three linked disacharide pentapeptide murein units (uncrosslinked, middle of chain)  (cytosol)

261. murein crosslinking transpeptidase 1A:(A2pm->D-ala) (periplasm) (rxn08889)
   three linked disacharide pentapeptide murein units (uncrosslinked, middle of chain) <-> 2 D-Alanine + three disacharide linked murein units (pentapeptide crosslinked tetrapeptide (A2pm->D-ala) tetrapeptide corsslinked tetrapeptide (A2pm->D-ala)) (middle of chain)  (cytosol)

262. murein D,D-carboxypeptidase (murein5px4p) (periplasm) (rxn08890), EC 3.4.16.4
   H2O + two disacharide linked murein units, pentapeptide crosslinked tetrapeptide (A2pm->D-ala) (middle of chain) <-> D-Alanine + two disacharide linked murein units, tetrapeptide corsslinked tetrapeptide (A2pm->D-ala) (middle of chain)  (cytosol)

263. murein D,D-carboxypeptidase (murein5px4px4p) (periplasm) (rxn08891), EC 3.4.16.4
   H2O + three disacharide linked murein units (pentapeptide crosslinked tetrapeptide (A2pm->D-ala) tetrapeptide corsslinked tetrapeptide (A2pm->D-ala)) (middle of chain) <-> D-Alanine + three disacharide linked murein units (tetrapeptide crosslinked tetrapeptide (A2pm->D-ala) & tetrapeptide corsslinked tetrapeptide (A2pm->D-ala)) (middle of chain)  (cytosol)

264. murein D,D-carboxypeptidase (murein5p5p) (periplasm) (rxn08892), EC 3.4.16.4
   H2O + two linked disacharide pentapeptide murein units (uncrosslinked, middle of chain) <-> D-Alanine + two linked disacharide pentapeptide and tetrapeptide murein units (uncrosslinked, middle of chain)  (cytosol)

265. murein D,D-carboxypeptidase (murein5p4p) (periplasm) (rxn08893), EC 3.4.16.4
   H2O + two linked disacharide pentapeptide and tetrapeptide murein units (uncrosslinked, middle of chain) <-> D-Alanine + two linked disacharide tetrapeptide murein units (uncrosslinked, middle of chain)  (cytosol)

266. murein D,D-carboxypeptidase (murein5p3p) (periplasm) (rxn08894), EC 3.4.16.4
   H2O + two linked disacharide pentapeptide and tripeptide murein units (uncrosslinked, middle of chain) <-> D-Alanine + two linked disacharide tetrapeptide and tripeptide murein units (uncrosslinked, middle of chain)  (cytosol)

267. murein L,D-carboxypeptidase (murein4p4p) (periplasm) (rxn08927), EC 3.4.17.13
   H2O + two linked disacharide tetrapeptide murein units (uncrosslinked, middle of chain) <-> D-Alanine + two linked disacharide tetrapeptide and tripeptide murein units (uncrosslinked, middle of chain)  (cytosol)

268. murein L,D-carboxypeptidase (murein4p3p) (periplasm) (rxn08929), EC 3.4.17.13
   H2O + two linked disacharide tetrapeptide and tripeptide murein units (uncrosslinked, middle of chain) <-> D-Alanine + two linked disacharide tripeptide murein units (uncrosslinked, middle of chain)  (cytosol)

269. D-alanine-poly(phosphoribitol) ligase (rxn10191), EC 6.1.1.13
   45 ATP + 45 D-Alanine + Prenol-45n teichoic acid -> 45 PPi + 45 AMP + Prenol-45n teichoic acid-alanine substituted  (cytosol)

270. murein D,D-endopeptidase (murein5px4p) (periplasm) (rxn08897)
   H2O + two disacharide linked murein units, pentapeptide crosslinked tetrapeptide (A2pm->D-ala) (middle of chain) <-> two linked disacharide pentapeptide and tetrapeptide murein units (uncrosslinked, middle of chain)  (cytosol)

271. 5'-ribonucleotide phosphohydrolase (rxn05050), EC 3.1.3.5
   H2O + 5'-Ribonucleotide -> Phosphate + H+ + Ribonucleoside  (cytosol)

272. FACOAL140(ISO) (rxn05247), EC 6.2.1.3
   ATP + CoA + H+ + fa1 -> PPi + AMP + fa1coa  (cytosol)

273. FACOAL150(anteiso) (rxn05248), EC 6.2.1.3
   ATP + CoA + H+ + fa4 -> PPi + AMP + fa4coa  (cytosol)

274. FACOAL150(ISO) (rxn05249), EC 6.2.1.3
   ATP + CoA + H+ + fa3 -> PPi + AMP + fa3coa  (cytosol)

275. FACOAL160(ISO) (rxn05250), EC 6.2.1.3
   ATP + CoA + H+ + fa6 -> PPi + AMP + fa6coa  (cytosol)

276. FACOAL170(anteiso) (rxn05251), EC 6.2.1.3
   ATP + CoA + H+ + fa12 -> PPi + AMP + fa12coa  (cytosol)

277. FACOAL170(ISO) (rxn05252), EC 6.2.1.3
   ATP + CoA + H+ + fa11 -> PPi + AMP + fa11coa  (cytosol)

278. Chloride:hydrogen-peroxide oxidoreductase (rxn05762), EC 1.11.1.10
   H2O2 + 2 Cl- + 2 RH <-> 2 H2O + 2 RCl  (cytosol)

279. chloride:hydrogen-peroxide oxidoreductase (rxn13963), EC 1.11.1.10
   H2O2 + Cl- + RH <-> 2 H2O + RCl  (cytosol)

280. Acyl-CoA hydrolase (rxn05824), EC 3.1.2.18, 3.1.2.19, 3.1.2.20
   H2O + Acyl-CoA -> CoA + Carboxylic acid + H+  (cytosol)

281. Aldehyde:NAD+ oxidoreductase (rxn05853), EC 1.2.1.3
   H2O + NAD + RCHO -> NADH + Carboxylic acid + 2 H+  (cytosol)

282. Acyl phosphate phosphohydrolase (rxn05854), EC 3.6.1.7
   H2O + Acyl phosphate -> Phosphate + Carboxylic acid + 2 H+  (cytosol)

283. Secondary_alcohol:NAD+ oxidoreductase (rxn05872), EC 1.1.1.1
   NADH + H+ + Ketone -> NAD + Secondary alcohol  (cytosol)

284. Orthophosphoric-monoester phosphohydrolase (alkaline optimum) (rxn05874), EC 3.1.3.1, 3.1.3.2
   H2O + Phosphate monoester -> Phosphate + Alcohol + H+  (cytosol)

285. Dethiobiotin:sulfur sulfurtransferase (rxn05927), EC 2.8.1.6
   2 S-Adenosyl-L-methionine + S + Dethiobiotin -> 2 L-Methionine + BIOT + 2 5'-Deoxyadenosine  (cytosol)

286. Formate acetyltransferase-glycine (rxn06768), EC 1.97.1.4
   S-Adenosyl-L-methionine + Dihydroflavodoxin + [Formate C-acetyltransferase]-glycine <-> L-Methionine + 5'-Deoxyadenosine + Flavodoxin semiquinone + [Formate C-acetyltransferase]-glycin-2-yl radical  (cytosol)

287. L-Histidinal:NAD+ oxidoreductase (rxn05934), EC 1.1.1.23
   2 NADH + H+ + L-Histidine -> H2O + 2 NAD + L-Histidinal  (cytosol)

288. 2-Lysophosphatidylcholine acylhydrolase (rxn05962), EC 3.1.1.5
   2 H2O + Lecithin -> 2 Carboxylic acid + 2 H+ + Glycerophosphocholine  (cytosol)

289. (S)-2-Hydroxy-acid:oxygen 2-oxidoreductase (rxn05979), EC 1.1.3.15
   O2 + (S)-2-Hydroxyacid -> H2O2 + 2-Oxo acid  (cytosol)

290. rxn05778, EC 1.4.1.1, 1.4.1.2, 1.4.1.3, 1.4.1.4, 1.4.1.5, 1.4.1.7, 1.4.1.8, 1.4.1.9, 1.4.1.10, 1.4.1.12, 1.4.1.15, 1.4.1.19, 1.4.1.20
   NADH + NH3 + 2-Oxo acid -> H2O + NAD + alpha-Amino acid  (cytosol)

291. rxn05779, EC 1.4.1.1, 1.4.1.2, 1.4.1.3, 1.4.1.4, 1.4.1.5, 1.4.1.7, 1.4.1.8, 1.4.1.9, 1.4.1.10, 1.4.1.12, 1.4.1.15, 1.4.1.19, 1.4.1.20
   NADPH + NH3 + 2-Oxo acid -> H2O + NADP + alpha-Amino acid  (cytosol)

292. triacylglycerol acylhydrolase (rxn05990), EC 3.1.1.3, 3.1.1.34, 3.1.1.79
   H2O + Triglyceride -> Carboxylic acid + H+ + 1,2-Diacyl-sn-glycerol  (cytosol)

293. 1,2-Diacyl-sn-glycerol acylhydrolase (rxn06218), EC 3.1.1.3
   H2O + 1,2-Diacyl-sn-glycerol -> Carboxylic acid + H+ + 2-Glyceride  (cytosol)

294. acyl-[acyl-carrier-protein]:NAD+ oxidoreductase (rxn05994), EC 1.3.1.9
   NADH + H+ + trans-2,3-Dehydroacyl-[acyl-carrier protein] -> NAD + Acyl-[acyl-carrier protein]  (cytosol)

295. NADH:ubiquinone oxidoreductase (rxn06108), EC 1.6.5.3
   NADH + H+ + Q -> NAD + QH2  (cytosol)

296. 1-Haloalkane halidohydrolase (rxn06155), EC 3.8.1.5
   H2O + 1-Haloalkane <-> H+ + 1-Alcohol + Halide  (cytosol)

297. (S)-2-haloacid halidohydrolase (rxn06500), EC 3.8.1.2, 3.8.1.10
   H2O + (S)-2-Haloacid <-> 2 H+ + Halide + (R)-2-Hydroxyacid  (cytosol)

298. rxn06285, EC 2.1.1.72
   S-Adenosyl-L-methionine + DNA adenine -> S-Adenosyl-homocysteine + H+ + DNA 6-methylaminopurine  (cytosol)

299. S-Adenosyl-L-methionine:DNA-cytosine N-methyltransferase (rxn06293), EC 2.1.1.113
   S-Adenosyl-L-methionine + DNA cytosine -> S-Adenosyl-homocysteine + H+ + DNA N4-methylcytosine  (cytosol)

300. tRNA-uridine uracilmutase (rxn06298), EC 5.4.99.12
   tRNA uridine -> tRNA pseudouridine  (cytosol)

301. alpha-L-fucoside fucohydrolase (rxn06328), EC 3.2.1.51
   H2O + alpha-L-Fucoside -> Alcohol + L-Fucose  (cytosol)

302. (3R)-3-Hydroxyacyl-CoA hydro-lyase (rxn06347), EC 4.2.1.17
   (R)-3-Hydroxyacyl-CoA <-> H2O + cis-2,3-Dehydroacyl-CoA  (cytosol)

303. S-Adenosyl-L-methionine:unsaturated-phospholipid methyltransferase (rxn06373), EC 2.1.1.79
   S-Adenosyl-L-methionine + Phospholipid olefinic fatty acid -> S-Adenosyl-homocysteine + H+ + Phospholipid cyclopropane fatty acid  (cytosol)

304. rxn06394, EC 3.2.1.18
   H2O + GM3 -> Neu5Ac + LacCer  (cytosol)

305. Diphthine:ammonia ligase (ADP-forming) (rxn06425), EC 6.3.2.22
   ATP + NH3 + Diphthine -> ADP + Phosphate + H+ + Diphthamide  (cytosol)

306. tRNA-guanine:queuine tRNA-ribosyltransferase (rxn06485), EC 2.4.2.29
   Base Q + tRNA guanine -> H+ + Guanine + tRNA queuine  (cytosol)

307. NADH:protein-disulfide oxidoreductase (rxn06525), EC 1.8.1.8
   NAD + Protein dithiol -> NADH + H+ + Protein disulfide  (cytosol)

308. NADPH:protein-disulfide oxidoreductase (rxn06526), EC 1.8.1.8
   NADP + Protein dithiol <-> NADPH + H+ + Protein disulfide  (cytosol)

309. UDPglucose:poly(glycerol-phosphate) alpha-D-glucosyltransferase (rxn06565), EC 2.4.1.52
   UDP-glucose + (Glycerophosphate)n <-> UDP + alpha-D-Glucosylpoly(glycerol phosphate)  (cytosol)

310. S-(2-Hydroxyacyl)glutathione hydrolase (rxn06584), EC 3.1.2.6
   H2O + S-(2-Hydroxyacyl)glutathione -> GSH + 2-Hydroxy carboxylate  (cytosol)

311. arsenate reductase (rxn08171), EC 1.20.4.1
   2 GSH + 2 H+ + Arsenate <-> H2O + Oxidized glutathione + Arsenite  (cytosol)

312. Aminoacyl-tRNA aminoacylhydrolase (rxn06624), EC 3.1.1.29
   H2O + N-Substituted aminoacyl-tRNA -> H+ + tRNA + N-Substituted amino acid  (cytosol)

313. Digalactosyl-diacylglycerol galactohydrolase (rxn06701), EC 3.2.1.22
   H2O + DGDG -> Galactose + MGDG  (cytosol)

314. rxn06760, EC 3.2.1.18
   H2O + GD1a -> Neu5Ac + GM1  (cytosol)

315. D-Galactosyl-N-acetyl-D-galactosaminyl-(N-acetylneuraminyl)-D- (rxn06751), EC 3.2.1.23
   H2O + GM1 -> Galactose + GM2  (cytosol)

316. rxn06752, EC 3.2.1.18
   H2O + GM2 -> Neu5Ac + GA2  (cytosol)

317. Cyanoglycoside glucohydrolase (rxn06823), EC 3.2.1.21
   H2O + Cyanoglycoside -> D-Glucose + Cyanohydrin  (cytosol)

318. rxn06889, EC 1.1.1.1
   cis-3-Chloro-2-propene-1-ol -> 2 H+ + cis-3-Chloroallyl aldehyde  (cytosol)

319. rubredoxin:superoxide oxidoreductase (rxn06958), EC 1.15.1.2
   2 H+ + O2- + Reduced rubredoxin <-> H2O2 + Oxidized rubredoxin  (cytosol)

320. N-carbamoyl-L-amino acid amidohydrolase (rxn06968), EC 3.5.1.87
   H2O + H+ + N-Carbamoyl-L-amino acid <-> CO2 + NH3 + L-Amino acid  (cytosol)

321. rxn07056, EC 3.5.1.1, 3.5.1.2, 3.5.1.3, 3.5.1.4, 3.5.1.5, 3.5.1.6, 3.5.1.12, 3.5.1.19, 3.5.1.20, 3.5.1.29, 3.5.1.30, 3.5.1.35, 3.5.1.38, 3.5.1.42, 3.5.1.43, 3.5.1.44
   H2O + Amide -> NH3 + Carboxylic acid  (cytosol)

322. rxn07059, EC 3.5.3.5, 3.5.3.6, 3.5.3.9, 3.5.3.12, 3.5.3.13
   NH3 + Amide -> H2O + H+ + Amidines  (cytosol)

323. alpha-D-glucuronate:N-acetyl-beta-D-galactosaminyl-(1->4)-beta-D- (rxn07241), EC 2.4.1.226
   UDPglucuronate + N-Acetyl-beta-D-galactosaminyl-(1->4)-beta-D- glucuronosylproteoglycan <-> UDP + beta-D-Glucuronosyl-(1->3)-N-acetyl-beta-D-galactosaminyl-(1->4)- beta-D-glucuronosylproteoglycan  (cytosol)

324. NADH:quinone oxidoreductase (rxn07251), EC 1.6.5.2
   NADH + H+ + Chinone -> NAD + Quinol  (cytosol)

325. rxn07846, EC 4.6.1.-
   2 GTP <-> 2 PPi + cdiGMP  (cytosol)

326. cyclic bis(3->5')diguanylate 3-guanylylhydrolase (rxn14146), EC 3.1.4.52
   H2O + cdiGMP <-> 5'-Phosphoguanylyl(3'->5')guanosine  (cytosol)

327. 3-oxoacyl-[acyl-carrier-protein] reductase (n-C12:1) (rxn07987), EC 1.1.1.100
   NADPH + H+ + 3-oxo-cis-dodec-5-enoyl-[acyl-carrier protein] -> NADP + (R)-3-hydroxy-cis-dodec-5-enoyl-[acyl-carrier protein]  (cytosol)

328. 3-oxoacyl-[acyl-carrier-protein] reductase (n-C14:1) (rxn07989), EC 1.1.1.100
   NADPH + H+ + 3-oxo-cis-myristol-7-eoyl-[acyl-carrier protein] -> NADP + (R)-3-hydroxy-cis-myristol-7-eoyl-[acyl-carrier protein]  (cytosol)

329. 3-oxoacyl-[acyl-carrier-protein] reductase (n-C16:1) (rxn07991), EC 1.1.1.100
   NADPH + H+ + 3-oxo-cis-palm-9-eoyl-[acyl-carrier protein] -> NADP + (R)-3-hydroxy-cis-palm-9-eoyl-[acyl-carrier protein]  (cytosol)

330. 3-oxoacyl-[acyl-carrier-protein] reductase (n-C18:0) (rxn07992), EC 1.1.1.100
   NADPH + H+ + 3-Oxooctadecanoyl-[acyl-carrier protein] -> NADP + R-3-Hydroxyoctadecanoyl-acyl-carrierprotein-  (cytosol)

331. 3-oxoacyl-[acyl-carrier-protein] reductase (n-C18:1) (rxn07993), EC 1.1.1.100
   NADPH + H+ + 3-oxo-cis-vacc-11-enoyl-[acyl-carrier protein] -> NADP + (R)-3-hydroxy-cis-vacc-11-enoyl-[acyl-carrier protein]  (cytosol)

332. 3-oxoacyl-[acyl-carrier-protein] reductase (n-C4:0) (rxn07994), EC 1.1.1.100
   NADPH + H+ + Acetoacetyl-ACP -> NADP + (R)-3-Hydroxyacyl-[acyl-carrier protein]  (cytosol)

333. Arbutin 6-phosphate glucohydrolase (rxn08025), EC 3.2.1.86
   H2O + Arbutin-6P -> D-glucose-6-phosphate + Quinol  (cytosol)

334. 4-amino-2-methyl-5-phosphomethylpyrimidine synthetase (rxn08131)
   H2O + NAD + AIR -> NADH + 2 Formate + 4 H+ + 4-Amino-5-phosphomethyl-2-methylpyrimidine  (cytosol)

335. Biotin synthase (rxn08180), EC 2.8.1.6
   S-Adenosyl-L-methionine + S + Dethiobiotin -> L-Methionine + H+ + BIOT + 5'-Deoxyadenosine  (cytosol)

336. cyclopropane fatty acid synthase (Phosphatidylethanolamine, n-C16:0) (rxn08206), EC 2.1.1.79
   2 S-Adenosyl-L-methionine + phosphatidylethanolamine dihexadec-9enoyl -> 2 S-Adenosyl-homocysteine + 3 H+ + cyclopropane phosphatidylethanolamine dihexadec-9,10-cyclo-anoyl  (cytosol)

337. cyclopropane fatty acid synthase (Phosphatidylglycerol, n-C16:0) (rxn08207), EC 2.1.1.79
   2 S-Adenosyl-L-methionine + Phosphatidylglycerol dihexadec-9-enoyl -> 2 S-Adenosyl-homocysteine + 2 H+ + cyclopropane phosphatidylglycerol dihexadec-9,10-cyclo-anoyl  (cytosol)

338. cyclopropane fatty acid synthase (Phosphatidylethanolamine, n-C18:0) (rxn08208), EC 2.1.1.79
   2 S-Adenosyl-L-methionine + phosphatidylethanolamine dioctadec-11-enoyl -> 2 S-Adenosyl-homocysteine + 3 H+ + cyclopropane phosphatidylethanolamine dioctadec-11,12-cyclo-anoyl  (cytosol)